One subsystem of Model Exported from COBRA Toolbox (emilpaulitz/PCM), a genome-scale metabolic model of an organism or community that the file does not name: 5 reactions and 8 genes.

1. glycerol:NAD+ oxidoreductase, EC 1.1.1.21, 1.1.1.72
   NAD+ + Glycerol -> NADH + H+, proton + D-Glyceraldehyde  (chloroplast)
   Genes: GRMZM2G059314_T07.CDS or GRMZM2G059314_T01.CDS or GRMZM2G059314_T05.CDS or GRMZM2G059314_T02.CDS
   Rhea 30027, 30028; KEGG R01036; MetaNetX MNXR95709
   Note: Evidence and GPR from Uniprot or BRENDA

2. UDP-sulfoquinovose synthase, EC 3.13.1.1
   UDP-Glucose + H+, proton + Sulfite -> H2O, water + UDP-6-sulfoquinovose  (chloroplast)
   Genes: ATJea_4G39960
   Rhea 13197, 13198; KEGG R05775; MetaNetX MNXR190084

3. D-glyceraldehyde:NAD+ oxidoreductase, EC 1.2.1.3
   H2O, water + NAD+ + D-Glyceraldehyde -> NADH + 2 H+, proton + Glycerate  (chloroplast)
   Genes: At4g34240
   Rhea 30783, 30784; KEGG R01752; MetaNetX MNXR100310
   Note: Imported from aragem model, gpr from Uniprot

4. ATP:glycerol 3-phosphotransferase, EC 2.7.1.30
   Adenosine 5-triphosphate + Glycerol <-> Adenosine 5-diphosphate + H+, proton + sn-Glycerol 3-phosphate  (chloroplast)
   Genes: Potri.009G122300 or Potri.003G030900
   Rhea 21644, 21645; KEGG R00847; MetaNetX MNXR100348
   Note: Evidence and GPR from Uniprot or BRENDA

5. glycerol:NADP+ oxidoreductase, EC 1.1.1.2, 1.1.1.21, 1.1.1.372, 1.1.1.72
   NADP+ + Glycerol -> NADPH + H+, proton + D-Glyceraldehyde  (chloroplast)
   Genes: GRMZM2G059314_T07.CDS or GRMZM2G059314_T01.CDS or GRMZM2G059314_T05.CDS or GRMZM2G059314_T02.CDS
   Rhea 23592, 23593; KEGG R01041; MetaNetX MNXR95711
   Note: Evidence and GPR from Uniprot or BRENDA

Subsystem: glycerolipid metabolism